Metabolic pathways - Streptococcus equi subsp. zooepidemicus CY (part 2 of 4)
KEGG pathway sequ01100
Organism: Streptococcus equi subsp. zooepidemicus CY (Prokaryotes > Bacteria > Bacilli > Streptococcus)
Genes are placed on KEGG's reference pathway by orthology. The organism may not use every step.

## dTDP-L-Rha biosynthesis, Glc-1P => dTDP-L-Rha (module M00793, complete in this genome)
Step 4: dTDP-4-dehydro-beta-L-rhamnose <=> dTDP-L-rhamnose. dTDP-L-rhamnose + NADP+ <=> dTDP-4-dehydro-beta-L-rhamnose + NADPH + H+ (R02777, EC 1.1.1.133). Catalysed by dTDP-4-dehydrorhamnose reductase: Q426_04975.

## Glycogen biosynthesis, glucose-1P => glycogen/starch (module M00854, complete in this genome)
Step 1: D-Glucose 1-phosphate <=> UDP-glucose. UTP + D-Glucose 1-phosphate <=> Diphosphate + UDP-glucose (R00289, EC 2.7.7.9). Catalysed by UTP--glucose-1-phosphate uridylyltransferase: Q426_08190, Q426_08270.
Step 2: UDP-glucose <=> Amylose. Reaction R00292. No gene is listed for this step.
Step 3: From the substrate of step 1: D-Glucose 1-phosphate <=> ADP-glucose. ATP + D-Glucose 1-phosphate <=> Diphosphate + ADP-glucose (R00948, EC 2.7.7.27). Catalysed by glucose-1-phosphate adenylyltransferase: Q426_05225, glgC (Q426_05230).
Step 4: ADP-glucose <=> Amylose. ADP-glucose + Amylose <=> ADP + Amylose (R02421, EC 2.4.1.21). Catalysed by starch synthase: Q426_05220.
Step 5: Amylose <=> Starch (R02110, EC 2.4.1.18). Catalysed by 1,4-alpha-glucan branching enzyme: Q426_05235.

## C10-C20 isoprenoid biosynthesis, bacteria (module M00364, complete in this genome)
Step 1: Dimethylallyl diphosphate + Isopentenyl diphosphate <=> Geranyl diphosphate. Dimethylallyl diphosphate + Isopentenyl diphosphate <=> Diphosphate + Geranyl diphosphate (R01658, EC 2.5.1.1). Catalysed by geranylgeranyl diphosphate synthase, type II: Q426_06230.
Step 2: Geranyl diphosphate + Isopentenyl diphosphate <=> trans,trans-Farnesyl diphosphate. Geranyl diphosphate + Isopentenyl diphosphate <=> Diphosphate + trans,trans-Farnesyl diphosphate (R02003, EC 2.5.1.10). Catalysed by geranylgeranyl diphosphate synthase, type II: Q426_06230.
Step 3: trans,trans-Farnesyl diphosphate + Isopentenyl diphosphate <=> Geranylgeranyl diphosphate. trans,trans-Farnesyl diphosphate + Isopentenyl diphosphate <=> Diphosphate + Geranylgeranyl diphosphate (R02061, EC 2.5.1.29). Catalysed by geranylgeranyl diphosphate synthase, type II: Q426_06230.

## Proline biosynthesis, glutamate => proline (module M00015, complete in this genome)
Step 1: L-Glutamate <=> L-Glutamyl 5-phosphate. ATP + L-Glutamate <=> ADP + L-Glutamyl 5-phosphate (R00239, EC 2.7.2.11). Catalysed by glutamate 5-kinase: Q426_00900.
Step 2: L-Glutamyl 5-phosphate <=> L-Glutamate 5-semialdehyde. L-Glutamate 5-semialdehyde + Orthophosphate + NADP+ <=> L-Glutamyl 5-phosphate + NADPH + H+ (R03313, EC 1.2.1.41). Catalysed by glutamate-5-semialdehyde dehydrogenase: proA (Q426_00905).
Step 3: L-Glutamate 5-semialdehyde <=> (S)-1-Pyrroline-5-carboxylate. L-Glutamate 5-semialdehyde <=> (S)-1-Pyrroline-5-carboxylate + H2O (R03314). Non-enzymatic.
Step 4: (S)-1-Pyrroline-5-carboxylate <=> L-Proline. L-Proline + NADP+ <=> (S)-1-Pyrroline-5-carboxylate + NADPH + H+ (R01251, EC 1.5.1.2). Catalysed by pyrroline-5-carboxylate reductase: Q426_09930.

## Cysteine biosynthesis, serine => cysteine (module M00021, complete in this genome)
Step 1: L-Serine <=> O-Acetyl-L-serine. L-Serine + Acetyl-CoA <=> O-Acetyl-L-serine + CoA (R00586, EC 2.3.1.30). Catalysed by serine O-acetyltransferase: Q426_10380.
Step 2: O-Acetyl-L-serine + Hydrogen sulfide <=> L-Cysteine. O-Acetyl-L-serine + Hydrogen sulfide <=> L-Cysteine + Acetate (R00897, EC 2.5.1.47). Catalysed by cysteine synthase: Q426_01100.

## Phosphate acetyltransferase-acetate kinase pathway, acetyl-CoA => acetate (module M00579, complete in this genome)
Step 1: Acetyl-CoA <=> Acetyl phosphate. Acetyl-CoA + Orthophosphate <=> CoA + Acetyl phosphate (R00230, EC 2.3.1.8). Catalysed by phosphate acetyltransferase: eutD (Q426_03895).
Step 2: Acetyl phosphate <=> Acetate. ATP + Acetate <=> ADP + Acetyl phosphate (R00315, EC 2.7.2.1). Catalysed by acetate kinase: Q426_08670.

## Glycogen degradation, glycogen => glucose-6P (module M00855, complete in this genome)
Step 1: Starch <=> D-Glucose 1-phosphate. Starch + Orthophosphate <=> Amylose + D-Glucose 1-phosphate (R02111, EC 2.4.1.1). Catalysed by glycogen phosphorylase: Q426_02855, Q426_05215; 4-alpha-glucanotransferase: Q426_02850; pullulanase: Q426_05240.
Step 2: D-Glucose 1-phosphate <=> D-Glucose 6-phosphate (R08639, EC 5.4.2.2). Catalysed by phosphoglucomutase: Q426_04460, Q426_06255.

## Tetrahydrofolate biosynthesis, GTP => THF (module M00126, partly present)
Step 1: GTP <=> Formamidopyrimidine nucleoside triphosphate. GTP + H2O <=> Formamidopyrimidine nucleoside triphosphate (R00428, EC 3.5.4.16). Catalysed by GTP cyclohydrolase IA: Q426_03780.
Step 2: Formamidopyrimidine nucleoside triphosphate <=> 2,5-Diaminopyrimidine nucleoside triphosphate. Formamidopyrimidine nucleoside triphosphate + H2O <=> 2,5-Diaminopyrimidine nucleoside triphosphate + Formate (R05046, EC 3.5.4.16). Catalysed by GTP cyclohydrolase IA: Q426_03780.
Step 3: 2,5-Diaminopyrimidine nucleoside triphosphate <=> 2,5-Diamino-6-(5'-triphosphoryl-3',4'-trihydroxy-2'-oxopentyl)-amino-4-oxopyrimidine (R05048, EC 3.5.4.16). Catalysed by GTP cyclohydrolase IA: Q426_03780.
Step 4: 2,5-Diamino-6-(5'-triphosphoryl-3',4'-trihydroxy-2'-oxopentyl)-amino-4-oxopyrimidine <=> 7,8-Dihydroneopterin 3'-triphosphate. 7,8-Dihydroneopterin 3'-triphosphate + H2O <=> 2,5-Diamino-6-(5'-triphosphoryl-3',4'-trihydroxy-2'-oxopentyl)-amino-4-oxopyrimidine (R04639, EC 3.5.4.16). Catalysed by GTP cyclohydrolase IA: Q426_03780.
Step 5: 7,8-Dihydroneopterin 3'-triphosphate <=> Dihydroneopterin phosphate. Reaction R04638. No gene is listed for this step.
Step 6: Dihydroneopterin phosphate <=> 7,8-Dihydroneopterin. Reaction R04621. No gene is listed for this step.
Step 7: 7,8-Dihydroneopterin <=> 6-(Hydroxymethyl)-7,8-dihydropterin. 7,8-Dihydroneopterin <=> Glycolaldehyde + 6-(Hydroxymethyl)-7,8-dihydropterin (R03504, EC 4.1.2.25). Catalysed by 7,8-dihydroneopterin aldolase/epimerase/oxygenase: Q426_03790.
Step 8: 6-(Hydroxymethyl)-7,8-dihydropterin <=> 6-Hydroxymethyl-7,8-dihydropterin diphosphate. ATP + 6-(Hydroxymethyl)-7,8-dihydropterin <=> AMP + 6-Hydroxymethyl-7,8-dihydropterin diphosphate (R03503, EC 2.7.6.3). Catalysed by 2-amino-4-hydroxy-6-hydroxymethyldihydropteridine diphosphokinase: Q426_03795.
Step 9: From the product of step 7: 6-(Hydroxymethyl)-7,8-dihydropterin <=> Dihydropteroate. 6-(Hydroxymethyl)-7,8-dihydropterin + 4-Aminobenzoate <=> Dihydropteroate + H2O (R03066, EC 2.5.1.15). Catalysed by dihydropteroate synthase: Q426_03785.
Step 10: From the product of step 8: 6-Hydroxymethyl-7,8-dihydropterin diphosphate <=> Dihydropteroate. 6-Hydroxymethyl-7,8-dihydropterin diphosphate + 4-Aminobenzoate <=> Diphosphate + Dihydropteroate (R03067, EC 2.5.1.15). Catalysed by dihydropteroate synthase: Q426_03785.
Step 11: Dihydropteroate <=> Dihydrofolate. ATP + Dihydropteroate + L-Glutamate <=> ADP + Orthophosphate + Dihydrofolate (R02237, EC 6.3.2.12, 6.3.2.17). Catalysed by dihydrofolate synthase / folylpolyglutamate synthase: Q426_03775.
Step 12: Dihydrofolate <=> Tetrahydrofolate. Tetrahydrofolate + NAD+ <=> Dihydrofolate + NADH + H+ (R00936, EC 1.5.1.3). Catalysed by dihydrofolate reductase: Q426_03700. Alternatively: Tetrahydrofolate + NADP+ <=> Dihydrofolate + NADPH + H+ (R00939, EC 1.5.1.3). Catalysed by dihydrofolate reductase: Q426_03700.

## Shikimate pathway, phosphoenolpyruvate + erythrose-4P => chorismate (module M00022, partly present)
Step 1: Phosphoenolpyruvate + D-Erythrose 4-phosphate <=> 2-Dehydro-3-deoxy-D-arabino-heptonate 7-phosphate. Phosphoenolpyruvate + D-Erythrose 4-phosphate + H2O <=> 2-Dehydro-3-deoxy-D-arabino-heptonate 7-phosphate + Orthophosphate (R01826, EC 2.5.1.54). Catalysed by 3-deoxy-7-phosphoheptulonate synthase: Q426_01360.
Step 2: 2-Dehydro-3-deoxy-D-arabino-heptonate 7-phosphate <=> 3-Dehydroquinate. 2-Dehydro-3-deoxy-D-arabino-heptonate 7-phosphate <=> 3-Dehydroquinate + Orthophosphate (R03083, EC 4.2.3.4). Catalysed by 3-dehydroquinate synthase: Q426_01355.
Step 3: 3-Dehydroquinate <=> 3-Dehydroshikimate. 3-Dehydroquinate <=> 3-Dehydroshikimate + H2O (R03084, EC 4.2.1.10). Catalysed by 3-dehydroquinate dehydratase I: aroD (Q426_04840).
Step 4: 3-Dehydroshikimate <=> Shikimate. Reaction R02413. No gene is listed for this step.
Step 5: Shikimate <=> Shikimate 3-phosphate. ATP + Shikimate <=> ADP + Shikimate 3-phosphate (R02412, EC 2.7.1.71). Catalysed by shikimate kinase: Q426_05800.
Step 6: Shikimate 3-phosphate <=> 5-O-(1-Carboxyvinyl)-3-phosphoshikimate. Phosphoenolpyruvate + Shikimate 3-phosphate <=> Orthophosphate + 5-O-(1-Carboxyvinyl)-3-phosphoshikimate (R03460, EC 2.5.1.19). Catalysed by 3-phosphoshikimate 1-carboxyvinyltransferase: Q426_05805.
Step 7: 5-O-(1-Carboxyvinyl)-3-phosphoshikimate <=> Chorismate. 5-O-(1-Carboxyvinyl)-3-phosphoshikimate <=> Chorismate + Orthophosphate (R01714, EC 4.2.3.5). Catalysed by chorismate synthase: Q426_04835.

## De novo pyrimidine biosynthesis, glutamine (+ PRPP) => UMP (module M00051, partly present)
Step 1: L-Glutamine <=> Carbamoyl phosphate. 2 ATP + L-Glutamine + HCO3- + H2O <=> 2 ADP + Orthophosphate + L-Glutamate + Carbamoyl phosphate (R00575, EC 6.3.5.5). Catalysed by carbamoyl-phosphate synthase large subunit: Q426_03470; carbamoyl-phosphate synthase small subunit: Q426_03465.
Step 2: Carbamoyl phosphate <=> N-Carbamoyl-L-aspartate. Carbamoyl phosphate + L-Aspartate <=> Orthophosphate + N-Carbamoyl-L-aspartate (R01397, EC 2.1.3.2). Catalysed by aspartate carbamoyltransferase catalytic subunit: Q426_03460.
Step 3: N-Carbamoyl-L-aspartate <=> (S)-Dihydroorotate. (S)-Dihydroorotate + H2O <=> N-Carbamoyl-L-aspartate (R01993, EC 3.5.2.3). Catalysed by dihydroorotase: Q426_03315.
Step 4: (S)-Dihydroorotate <=> Orotate. (S)-Dihydroorotate + Fumarate <=> Orotate + Succinate (R01867, EC 1.3.98.1). Catalysed by dihydroorotate dehydrogenase (fumarate): Q426_06160.
Step 5: Orotate + 5-Phospho-alpha-D-ribose 1-diphosphate <=> Orotidine 5'-phosphate. Orotidine 5'-phosphate + Diphosphate <=> Orotate + 5-Phospho-alpha-D-ribose 1-diphosphate (R01870, EC 2.4.2.10). Catalysed by orotate phosphoribosyltransferase: Q426_03275.
Step 6: Orotidine 5'-phosphate <=> UMP. Orotidine 5'-phosphate <=> UMP + CO2 (R00965, EC 4.1.1.23). Catalysed by orotidine-5'-phosphate decarboxylase: Q426_03270.

## C5 isoprenoid biosynthesis, mevalonate pathway (module M00095, partly present)
Step 1: Acetyl-CoA <=> Acetoacetyl-CoA. 2 Acetyl-CoA <=> CoA + Acetoacetyl-CoA (R00238, EC 2.3.1.9). Catalysed by acetyl-CoA C-acetyltransferase: Q426_01640, Q426_02155.
Step 2: Acetoacetyl-CoA + Acetyl-CoA <=> (S)-3-Hydroxy-3-methylglutaryl-CoA. (S)-3-Hydroxy-3-methylglutaryl-CoA + CoA <=> Acetyl-CoA + H2O + Acetoacetyl-CoA (R01978, EC 2.3.3.10). Catalysed by hydroxymethylglutaryl-CoA synthase: Q426_03690.
Step 3: (S)-3-Hydroxy-3-methylglutaryl-CoA <=> (R)-Mevalonate. Reaction R02082. No gene is listed for this step.
Step 4: (R)-Mevalonate <=> (R)-5-Phosphomevalonate. ATP + (R)-Mevalonate <=> ADP + (R)-5-Phosphomevalonate (R02245, EC 2.7.1.36). Catalysed by mevalonate kinase: Q426_03665.
Step 5: (R)-5-Phosphomevalonate <=> (R)-5-Diphosphomevalonate. ATP + (R)-5-Phosphomevalonate <=> ADP + (R)-5-Diphosphomevalonate (R03245, EC 2.7.4.2). Catalysed by phosphomevalonate kinase: Q426_03675.
Step 6: (R)-5-Diphosphomevalonate <=> Isopentenyl diphosphate. ATP + (R)-5-Diphosphomevalonate <=> ADP + Orthophosphate + Isopentenyl diphosphate + CO2 (R01121, EC 4.1.1.33). Catalysed by diphosphomevalonate decarboxylase: Q426_03670.
Step 7: Isopentenyl diphosphate <=> Dimethylallyl diphosphate (R01123, EC 5.3.3.2). Catalysed by isopentenyl-diphosphate Delta-isomerase: Q426_03680.

## Pimeloyl-ACP biosynthesis, BioC-BioH pathway, malonyl-ACP => pimeloyl-ACP (module M00572, partly present)
Step 1: Malonyl-[acyl-carrier protein] <=> Malonyl-[acp] methyl ester. Reaction R09543. No gene is listed for this step.
Step 2: Malonyl-[acp] methyl ester <=> 3-Ketoglutaryl-[acp] methyl ester. Malonyl-[acp] methyl ester + Malonyl-[acyl-carrier protein] <=> 3-Ketoglutaryl-[acp] methyl ester + CO2 + Acyl-carrier protein (R10115, EC 2.3.1.179). Catalysed by 3-oxoacyl-[acyl-carrier-protein] synthase II: Q426_07240.
Step 3: 3-Ketoglutaryl-[acp] methyl ester <=> 3-Hydroxyglutaryl-[acp] methyl ester. 3-Ketoglutaryl-[acp] methyl ester + NADPH + H+ <=> 3-Hydroxyglutaryl-[acp] methyl ester + NADP+ (R10116, EC 1.1.1.100). Catalysed by 3-oxoacyl-[acyl-carrier protein] reductase: fabG, Q426_07245.
Step 4: 3-Hydroxyglutaryl-[acp] methyl ester <=> Enoylglutaryl-[acp] methyl ester. 3-Hydroxyglutaryl-[acp] methyl ester <=> Enoylglutaryl-[acp] methyl ester + H2O (R10117, EC 4.2.1.59). Catalysed by 3-hydroxyacyl-[acyl-carrier-protein] dehydratase: Q426_07230.
Step 5: Enoylglutaryl-[acp] methyl ester <=> Glutaryl-[acp] methyl ester. Reaction R10118. No gene is listed for this step.
Step 6: Glutaryl-[acp] methyl ester <=> 3-Ketopimeloyl-[acp] methyl ester. Glutaryl-[acp] methyl ester + Malonyl-[acyl-carrier protein] <=> 3-Ketopimeloyl-[acp] methyl ester + CO2 + Acyl-carrier protein (R10119, EC 2.3.1.179). Catalysed by 3-oxoacyl-[acyl-carrier-protein] synthase II: Q426_07240.
Step 7: 3-Ketopimeloyl-[acp] methyl ester <=> 3-Hydroxypimeloyl-[acp] methyl ester. 3-Ketopimeloyl-[acp] methyl ester + NADPH + H+ <=> 3-Hydroxypimeloyl-[acp] methyl ester + NADP+ (R10120, EC 1.1.1.100). Catalysed by 3-oxoacyl-[acyl-carrier protein] reductase: fabG, Q426_07245.
Step 8: 3-Hydroxypimeloyl-[acp] methyl ester <=> Enoylpimeloyl-[acp] methyl ester. 3-Hydroxypimeloyl-[acp] methyl ester <=> Enoylpimeloyl-[acp] methyl ester + H2O (R10121, EC 4.2.1.59). Catalysed by 3-hydroxyacyl-[acyl-carrier-protein] dehydratase: Q426_07230.
Step 9: Enoylpimeloyl-[acp] methyl ester <=> Pimeloyl-[acyl-carrier protein] methyl ester. Reaction R10122. No gene is listed for this step.
Step 10: Pimeloyl-[acyl-carrier protein] methyl ester <=> Pimeloyl-[acyl-carrier protein]. Reaction R09725. No gene is listed for this step.

## Glucuronate degradation, glucuronate => pyruvate + glyceraldehyde-3P (module M00061, partly present)
Step 1: D-Glucuronate <=> D-Fructuronate (R01482, EC 5.3.1.12). Catalysed by glucuronate isomerase: Q426_05860.
Step 2: D-Fructuronate <=> D-Mannonate. Reaction R02454. No gene is listed for this step.
Step 3: D-Mannonate <=> 2-Dehydro-3-deoxy-D-gluconate. D-Mannonate <=> 2-Dehydro-3-deoxy-D-gluconate + H2O (R05606, EC 4.2.1.8). Catalysed by mannonate dehydratase: Q426_05855.
Step 4: 2-Dehydro-3-deoxy-D-gluconate <=> 2-Dehydro-3-deoxy-6-phospho-D-gluconate. ATP + 2-Dehydro-3-deoxy-D-gluconate <=> ADP + 2-Dehydro-3-deoxy-6-phospho-D-gluconate (R01541, EC 2.7.1.45). Catalysed by 2-dehydro-3-deoxygluconokinase: Q426_02615, Q426_05880.
Step 5: 2-Dehydro-3-deoxy-6-phospho-D-gluconate <=> Pyruvate + D-Glyceraldehyde 3-phosphate. 2-Dehydro-3-deoxy-6-phospho-D-gluconate <=> D-Glyceraldehyde 3-phosphate + Pyruvate (R05605, EC 4.1.2.14). Catalysed by 2-dehydro-3-deoxyphosphogluconate aldolase / (4S)-4-hydroxy-2-oxoglutarate aldolase: Q426_02620, Q426_05865.

## Adenine ribonucleotide degradation, AMP => Urate (module M00958, partly present)
Step 1: AMP <=> IMP. Reaction R00181. No gene is listed for this step.
Step 2: IMP <=> Inosine. IMP + H2O <=> Inosine + Orthophosphate (R01126, EC 3.1.3.5). Catalysed by 5'-nucleotidase: Q426_03650.
Step 3: From the substrate of step 1: AMP <=> Adenosine. AMP + H2O <=> Adenosine + Orthophosphate (R00183, EC 3.1.3.5). Catalysed by 5'-nucleotidase: Q426_03650.
Step 4: Adenosine <=> Inosine. Adenosine + H2O <=> Inosine + Ammonia (R01560, EC 3.5.4.4). Catalysed by adenosine deaminase: Q426_05405.
Step 5: Inosine <=> Hypoxanthine. Inosine + Orthophosphate <=> Hypoxanthine + alpha-D-Ribose 1-phosphate (R01863, EC 2.4.2.1). Catalysed by purine-nucleoside phosphorylase: Q426_03250.
Step 6: Hypoxanthine <=> Xanthine. Reaction R01768 or R01769. No gene is listed for this step.
Step 7: Xanthine <=> Urate. Reaction R02103 or R02107. No gene is listed for this step.

## Coenzyme A biosynthesis, pantothenate => CoA (module M00120, partly present)
Step 1: Pantothenate <=> D-4'-Phosphopantothenate. ATP + Pantothenate <=> ADP + D-4'-Phosphopantothenate (R03018, EC 2.7.1.33). Catalysed by type I pantothenate kinase: Q426_04505.
Step 2: D-4'-Phosphopantothenate <=> (R)-4'-Phosphopantothenoyl-L-cysteine. CTP + D-4'-Phosphopantothenate + L-Cysteine <=> CMP + Diphosphate + (R)-4'-Phosphopantothenoyl-L-cysteine (R04231, EC 6.3.2.5). Catalysed by phosphopantothenate---cysteine ligase (CTP): Q426_04445.
Step 3: (R)-4'-Phosphopantothenoyl-L-cysteine <=> Pantetheine 4'-phosphate. (R)-4'-Phosphopantothenoyl-L-cysteine <=> Pantetheine 4'-phosphate + CO2 (R03269, EC 4.1.1.36). Catalysed by phosphopantothenoylcysteine decarboxylase: Q426_04450.
Step 4: Pantetheine 4'-phosphate <=> Dephospho-CoA. Reaction R03035. No gene is listed for this step.
Step 5: Dephospho-CoA <=> CoA. ATP + Dephospho-CoA <=> ADP + CoA (R00130, EC 2.7.1.24). Catalysed by dephospho-CoA kinase: Q426_01990.

## Cysteine biosynthesis, methionine => cysteine (module M00609, partly present)
Step 1: L-Methionine <=> S-Adenosyl-L-methionine. Orthophosphate + Diphosphate + S-Adenosyl-L-methionine <=> ATP + L-Methionine + H2O (R00177, EC 2.5.1.6). Catalysed by S-adenosylmethionine synthetase: Q426_05910.
Step 2: S-Adenosyl-L-methionine <=> S-Adenosyl-L-homocysteine. Reaction R10404. No gene is listed for this step.
Step 3: S-Adenosyl-L-homocysteine <=> S-Ribosyl-L-homocysteine. S-Adenosyl-L-homocysteine + H2O <=> S-Ribosyl-L-homocysteine + Adenine (R00194, EC 3.2.2.9). Catalysed by adenosylhomocysteine nucleosidase: Q426_01465.
Step 4: S-Ribosyl-L-homocysteine <=> L-Homocysteine. S-Ribosyl-L-homocysteine <=> (S)-4,5-Dihydroxypentane-2,3-dione + L-Homocysteine (R01291, EC 4.4.1.21). Catalysed by S-ribosylhomocysteine lyase: Q426_01025.
Step 5: L-Homocysteine <=> L-Cystathionine. Reaction R10305. No gene is listed for this step.
Step 6: L-Cystathionine <=> L-Cysteine. Reaction R01001. No gene is listed for this step.

## Ornithine-ammonia cycle (module M00978, partly present)
Step 1: Ammonia <=> L-Glutamine. ATP + L-Glutamate + Ammonia <=> ADP + Orthophosphate + L-Glutamine (R00253, EC 6.3.1.2). Catalysed by glutamine synthetase: Q426_07845.
Step 2: L-Glutamine <=> Carbamoyl phosphate. Reaction R00575 (Q426_03470, Q426_03465), as in step 1 of module M00051.
Step 3: Carbamoyl phosphate <=> L-Citrulline. Carbamoyl phosphate + L-Ornithine <=> Orthophosphate + L-Citrulline (R01398, EC 2.1.3.3). Catalysed by ornithine carbamoyltransferase: Q426_06430.
Step 4: L-Citrulline <=> N-(L-Arginino)succinate. Reaction R01954. No gene is listed for this step.
Step 5: N-(L-Arginino)succinate <=> L-Arginine. Reaction R01086. No gene is listed for this step.
Step 6: L-Arginine <=> CO2 + Ammonia. Reaction R13308. No gene is listed for this step.

## Guanine ribonucleotide degradation, GMP => Urate (module M00959, partly present)
Step 1: GMP <=> Guanosine. GMP + H2O <=> Guanosine + Orthophosphate (R01227, EC 3.1.3.5). Catalysed by 5'-nucleotidase: Q426_03650.
Step 2: Guanosine <=> Guanine. Guanosine + Orthophosphate <=> Guanine + alpha-D-Ribose 1-phosphate (R02147, EC 2.4.2.1). Catalysed by purine-nucleoside phosphorylase: Q426_03250.
Step 3: Guanine <=> Xanthine. Reaction R01676. No gene is listed for this step.
Step 4: Xanthine <=> Urate. Reaction R02103 or R02107. No gene is listed for this step.

## Further reactions
* 3-Oxohexanoyl-CoA <=> Butanoyl-CoA + Acetyl-CoA. Acetyl-CoA + Butanoyl-CoA <=> CoA + 3-Oxohexanoyl-CoA (R01177, EC 2.3.1.9). Catalysed by acetyl-CoA C-acetyltransferase: Q426_01640, Q426_02155.
* 3-Oxopropanoate <=> 3-Hydroxypropanoate. 3-Hydroxypropanoate + NADP+ <=> 3-Oxopropanoate + NADPH + H+ (R09289, EC 1.1.1.-). Catalysed by 3-hydroxy acid dehydrogenase / malonic semialdehyde reductase: Q426_03900.
* 2-Hydroxymuconate <=> gamma-Oxalocrotonate (R03966, EC 5.3.2.6). Catalysed by 4-oxalocrotonate tautomerase: Q426_03935.
* Acetaldehyde <=> Acetyl-CoA. Acetaldehyde + CoA + NAD+ <=> Acetyl-CoA + NADH + H+ (R00228, EC 1.2.1.10). Catalysed by acetaldehyde dehydrogenase / alcohol dehydrogenase: Q426_09110.
* 2-Hydroxy-5-methyl-cis,cis-muconate <=> 2-Oxo-5-methyl-cis-muconate (R05389, EC 5.3.2.6). Catalysed by 4-oxalocrotonate tautomerase: Q426_03935.
* Phosphoenolpyruvate <=> Oxaloacetate. Orthophosphate + Oxaloacetate <=> H2O + Phosphoenolpyruvate + CO2 (R00345, EC 4.1.1.31). Catalysed by phosphoenolpyruvate carboxylase: Q426_05590.
* 2-Oxoglutarate <=> L-Glutamate. L-Glutamate + NADP+ + H2O <=> 2-Oxoglutarate + Ammonia + NADPH + H+ (R00248, EC 1.4.1.4). Catalysed by glutamate dehydrogenase (NADP+): Q426_03640.
* D-Erythrose 4-phosphate + Glycerone phosphate <=> Sedoheptulose 1,7-bisphosphate. Sedoheptulose 1,7-bisphosphate <=> Glycerone phosphate + D-Erythrose 4-phosphate (R01829, EC 4.1.2.13). Catalysed by fructose-bisphosphate aldolase, class II: Q426_00075.
* 5'-Methylthioadenosine <=> 5-Methylthio-D-ribose. 5'-Methylthioadenosine + H2O <=> Adenine + 5-Methylthio-D-ribose (R01401, EC 3.2.2.9). Catalysed by adenosylhomocysteine nucleosidase: Q426_01465.
* 3-Methyl-2-oxobutanoic acid <=> L-Valine. L-Valine + 2-Oxoglutarate <=> 3-Methyl-2-oxobutanoic acid + L-Glutamate (R01214, EC 2.6.1.42). Catalysed by branched-chain amino acid aminotransferase: Q426_03340.
* (S)-3-Methyl-2-oxopentanoic acid <=> L-Isoleucine. L-Isoleucine + 2-Oxoglutarate <=> (S)-3-Methyl-2-oxopentanoic acid + L-Glutamate (R02199, EC 2.6.1.42). Catalysed by branched-chain amino acid aminotransferase: Q426_03340.
* alpha-D-Glucose 6-phosphate <=> beta-D-Glucose 6-phosphate (R02739, EC 5.3.1.9). Catalysed by glucose-6-phosphate isomerase: pgi.
* L-Glutamate <=> L-Glutamyl-tRNA(Glu). tRNA(Glu) + L-Glutamate + ATP <=> L-Glutamyl-tRNA(Glu) + Diphosphate + AMP (R05578, EC 6.1.1.24). Catalysed by nondiscriminating glutamyl-tRNA synthetase: Q426_08115.
* 2-Phosphoglycolate <=> Glycolate. 2-Phosphoglycolate + H2O <=> Glycolate + Orthophosphate (R01334, EC 3.1.3.18). Catalysed by phosphoglycolate phosphatase: Q426_09570.
* Glycine <=> Ammonia. Glycine + Tetrahydrofolate + NAD+ <=> 5,10-Methylenetetrahydrofolate + Ammonia + CO2 + NADH + H+ (R01221, EC 1.4.1.27). Catalysed by dihydrolipoyl dehydrogenase: Q426_03025.
* Uridine <=> alpha-D-Ribose 1-phosphate. Uridine + Orthophosphate <=> Uracil + alpha-D-Ribose 1-phosphate (R01876, EC 2.4.2.2). Catalysed by pyrimidine-nucleoside phosphorylase: deoA (Q426_04495).
* 5-Amino-6-(5'-phospho-D-ribitylamino)uracil <=> 5-Amino-6-(1-D-ribitylamino)uracil. 5-Amino-6-(5'-phospho-D-ribitylamino)uracil + H2O <=> 5-Amino-6-(1-D-ribitylamino)uracil + Orthophosphate (R07280, EC 3.1.3.104). Catalysed by 5-amino-6-(5-phospho-D-ribitylamino)uracil phosphatase: Q426_07170.
* Riboflavin <=> FMN. ATP + Riboflavin <=> ADP + FMN (R00549, EC 2.7.1.26). Catalysed by riboflavin kinase / FMN adenylyltransferase: Q426_04630.
* FMN <=> FAD. ATP + FMN <=> Diphosphate + FAD (R00161, EC 2.7.7.2). Catalysed by riboflavin kinase / FMN adenylyltransferase: Q426_04630.
* Adenylyl-[sulfur-carrier protein] <=> Thiocarboxy-[sulfur-carrier protein]. [Enzyme]-S-sulfanylcysteine + Adenylyl-[sulfur-carrier protein] + Reduced acceptor <=> AMP + Thiocarboxy-[sulfur-carrier protein] + [Enzyme]-cysteine + Acceptor (R07461, EC 2.8.1.4). Catalysed by tRNA uracil 4-sulfurtransferase: Q426_04810.
* UDP-glucose <=> UDP-glucuronate. UDP-glucose + H2O + 2 NAD+ <=> UDP-glucuronate + 2 NADH + 2 H+ (R00286, EC 1.1.1.22). Catalysed by UDPglucose 6-dehydrogenase: Q426_08275.
* beta-D-Glucuronoside <=> D-Glucuronate. H2O + beta-D-Glucuronoside <=> D-Glucuronate + Alcohol (R01478, EC 3.2.1.31). Catalysed by beta-glucuronidase: Q426_05875.
* N-Succinyl-LL-2,6-diaminoheptanedioate <=> LL-2,6-Diaminoheptanedioate. N-Succinyl-LL-2,6-diaminoheptanedioate + H2O <=> Succinate + LL-2,6-Diaminoheptanedioate (R02734, EC 3.5.1.18). Catalysed by succinyl-diaminopimelate desuccinylase: Q426_00460, Q426_06420.
* (GlcA)2 (GlcNAc)1 (S)1 <=> (GlcA)1 (GlcNAc)1 (S)1. G13040 + H2O <=> G09660 + D-Glucuronate (R07818, EC 3.2.1.31). Catalysed by beta-glucuronidase: Q426_05875.
* Nicotinate D-ribonucleotide <=> Deamino-NAD+. ATP + Nicotinate D-ribonucleotide <=> Diphosphate + Deamino-NAD+ (R03005, EC 2.7.7.18). Catalysed by nicotinate-nucleotide adenylyltransferase: nadD (Q426_00410).
* Deamino-NAD+ <=> NAD+. ATP + Deamino-NAD+ + Ammonia <=> AMP + Diphosphate + NAD+ (R00189, EC 6.3.1.5). Catalysed by NAD+ synthase: nadE (Q426_00985).
* L-Leucine <=> 4-Methyl-2-oxopentanoate. L-Leucine + 2-Oxoglutarate <=> 4-Methyl-2-oxopentanoate + L-Glutamate (R01090, EC 2.6.1.42). Catalysed by branched-chain amino acid aminotransferase: Q426_03340.
* Enzyme N6-(dihydrolipoyl)lysine <=> Enzyme N6-(lipoyl)lysine. Enzyme N6-(dihydrolipoyl)lysine + NAD+ <=> Enzyme N6-(lipoyl)lysine + NADH + H+ (R07618, EC 1.8.1.4). Catalysed by dihydrolipoyl dehydrogenase: Q426_03025.
* D-Fructose 6-phosphate <=> D-Mannose 6-phosphate. D-Mannose 6-phosphate <=> D-Fructose 6-phosphate (R00772, EC 5.3.1.8). Catalysed by mannose-6-phosphate isomerase: Q426_07460.
* 4-(Cytidine 5'-diphospho)-2-C-methyl-D-erythritol <=> 2-Phospho-4-(cytidine 5'-diphospho)-2-C-methyl-D-erythritol. 4-(Cytidine 5'-diphospho)-2-C-methyl-D-erythritol + ATP <=> 2-Phospho-4-(cytidine 5'-diphospho)-2-C-methyl-D-erythritol + ADP (R05634, EC 2.7.1.148). Catalysed by 4-diphosphocytidyl-2-C-methyl-D-erythritol kinase: ipk (Q426_08805).
* Pyruvate <=> L-Alanine. L-Alanine + 2-Oxoglutarate <=> Pyruvate + L-Glutamate (R00258, EC 2.6.1.2). Catalysed by alanine-synthesizing transaminase: Q426_07365.
* Anthraniloyl-CoA <=> 2-Methylquinolin-4-ol. Anthraniloyl-CoA + 2 Malonyl-CoA <=> 2-Methylquinolin-4-ol + 3 CO2 + 3 CoA (R12049, EC 2.3.1.-). Catalysed by acyl carrier protein: Q426_07260, Q426_09215.
* 2-Dehydropantoate <=> (R)-Pantoate. (R)-Pantoate + NADP+ <=> 2-Dehydropantoate + NADPH + H+ (R02472, EC 1.1.1.169). Catalysed by 2-dehydropantoate 2-reductase: Q426_03550.
* D-Glyceraldehyde 3-phosphate <=> 3-Phospho-D-glycerate. D-Glyceraldehyde 3-phosphate + NADP+ + H2O <=> 3-Phospho-D-glycerate + NADPH + H+ (R01058, EC 1.2.1.9). Catalysed by glyceraldehyde-3-phosphate dehydrogenase (NADP+): Q426_05325.
* Thiamin monophosphate <=> Thiamine. Thiamin monophosphate + H2O <=> Thiamine + Orthophosphate (R02135, EC 3.1.3.100). Catalysed by ribosome biogenesis GTPase / thiamine phosphate phosphatase: Q426_07925.
* Thiamine <=> Thiamin diphosphate. ATP + Thiamine <=> AMP + Thiamin diphosphate (R00619, EC 2.7.6.2). Catalysed by thiamine pyrophosphokinase: Q426_07915.
* Chorismate <=> Anthranilate. Chorismate + Ammonia <=> Anthranilate + Pyruvate + H2O (R00985, EC 4.1.3.27). Catalysed by anthranilate synthase component II: Q426_10170.
* Chorismate <=> Anthranilate. Chorismate + L-Glutamine <=> Anthranilate + Pyruvate + L-Glutamate (R00986, EC 4.1.3.27). Catalysed by anthranilate synthase component II: Q426_10170.
* (GalNAc)2 (GlcA)1 (S)1 <=> DWA-2. G13043 + H2O <=> DWA-2 + N-Acetylgalactosamine (R07824, EC 3.2.1.35). Catalysed by hyaluronoglucosaminidase: Q426_01285.
* D-Galacturonate <=> D-Tagaturonate (R01983, EC 5.3.1.12). Catalysed by glucuronate isomerase: Q426_05860.
* Acetoacetate <=> (R)-3-Hydroxybutanoate. (R)-3-Hydroxybutanoate + NAD+ <=> Acetoacetate + NADH + H+ (R01361, EC 1.1.1.30). Catalysed by 3-hydroxybutyrate dehydrogenase: Q426_01655.
